ecModel (SysBioChalmers/EnzymeConstrained_humanModels): Transport, mitochondrial (part 1 of 2)
Organism: Homo sapiens
393 reactions and 86 genes.
The model file names no subsystems; reactions are grouped by the subsystem or pathway that their identifiers have in BiGG, VMH, KEGG or MetaCyc, so a group may be only a fragment of its pathway.

1. HMR 1744
   5beta-cholestan-3alpha,7alpha,12alpha,24(S)-tetrol [cytosol] => 5beta-cholestan-3alpha,7alpha,12alpha,24(S)-tetrol [mitochondria]
   Genes: SLC27A5 or SLC27A2

2. HMR 1745
   5beta-cholestan-3alpha,7alpha,24(S)-triol [cytosol] => 5beta-cholestan-3alpha,7alpha,24(S)-triol [mitochondria]

3. HMR 1752
   tetraHCA [mitochondria] => tetraHCA [cytosol]

4. HMR 1753
   3,7,24THCA [mitochondria] => 3,7,24THCA [cytosol]

5. HMR 9019
   CDP [cytosol] => CDP [mitochondria]

6. HMR_0578
   acyl-CoA-CL pool [cytosol] => acyl-CoA-CL pool [mitochondria]

7. HMR_1994
   11-deoxycortisol [cytosol] => 11-deoxycortisol [mitochondria]

8. HMR_2008
   11-deoxycorticosterone [cytosol] => 11-deoxycorticosterone [mitochondria]

9. HMR_3954
   aminoacetone [mitochondria] => aminoacetone [cytosol]

10. HMR_4754
   protoporphyrinogen IX [cytosol] => protoporphyrinogen IX [mitochondria]
   Genes: ABCB6

11. HMR_4888
   H2O [cytosol] => H2O [mitochondria]
   Genes: AQP8

12. HMR_4914
   CoA [cytosol] => CoA [mitochondria]
   Genes: SLC25A16

13. HMR_4926
   H+ [cytosol] + pyruvate [cytosol] => H+ [mitochondria] + pyruvate [mitochondria]
   Genes: MPC1 or MPC2 or MPC1L

14. HMR_4977
   acetoacetate [cytosol] + H+ [cytosol] => acetoacetate [mitochondria] + H+ [mitochondria]
   Genes: SLC16A1

15. HMR_4979
   thymine [cytosol] => thymine [mitochondria]

16. HMR_4997
   deoxyguanosine [cytosol] => deoxyguanosine [mitochondria]
   Genes: SLC29A1 or SLC29A2

17. HMR_5006
   folate [cytosol] => folate [mitochondria]

18. HMR_5022
   NH4+ [cytosol] => NH4+ [mitochondria]
   Genes: RHAG or RHBG or RHCG

19. HMR_5043
   H+ [cytosol] + Pi [cytosol] => H+ [mitochondria] + Pi [mitochondria]
   Genes: SLC25A3

20. HMR_5122
   glutamate [cytosol] + H+ [cytosol] => glutamate [mitochondria] + H+ [mitochondria]
   Genes: SLC25A22 or SLC25A18

21. HMR_5222
   mitoApo-[ACP] [cytosol] => mitoApo-[ACP] [mitochondria]

22. HMR_5225
   STAR [mitochondria] => STAR [cytosol]

23. HMR_5420
   Fe2+ [cytosol] => Fe2+ [mitochondria]
   Genes: SLC25A37 or SLC25A28

24. HMR_6328
   ADP [cytosol] + ATP [mitochondria] => ADP [mitochondria] + ATP [cytosol]
   Genes: SLC25A5 or SLC25A4 or ENSG00000169100

25. HMR_6338
   ATP [mitochondria] + dATP [cytosol] => ATP [cytosol] + dATP [mitochondria]
   Genes: SLC25A19

26. HMR_6339
   ATP [mitochondria] + dGTP [cytosol] => ATP [cytosol] + dGTP [mitochondria]
   Genes: SLC25A19

27. HMR_6342
   ADP [mitochondria] + dGTP [cytosol] => ADP [cytosol] + dGTP [mitochondria]
   Genes: SLC25A19

28. HMR_6389
   Pi [mitochondria] + sn-glycerol-3-phosphate [cytosol] => Pi [cytosol] + sn-glycerol-3-phosphate [mitochondria]
   Genes: SLC37A1

29. HMR_6431
   13-carboxy-alpha-tocotrienol [cytosol] => 13-carboxy-alpha-tocotrienol [mitochondria]

30. HMR_6446
   13-carboxy-gamma-tocotrienol [cytosol] => 13-carboxy-gamma-tocotrienol [mitochondria]

31. HMR_6454
   gamma-carboxyethyl-hydroxychroman [mitochondria] => gamma-carboxyethyl-hydroxychroman [cytosol]

32. HMR_6469
   13-carboxy-gamma-tocopherol [cytosol] => 13-carboxy-gamma-tocopherol [mitochondria]

33. HMR_6481
   13-carboxy-alpha-tocopherol [cytosol] => 13-carboxy-alpha-tocopherol [mitochondria]

34. HMR_7638
   H+ [cytosol] => H+ [mitochondria]
   Genes: SLC25A14 or UCP1 or SLC25A27 or UCP3 or UCP2

35. HMR_7769
   SAH [cytosol] + SAM [mitochondria] => SAH [mitochondria] + SAM [cytosol]
   Genes: SLC25A26

36. HMR_8614
   cob(II)alamin [cytosol] => cob(II)alamin [mitochondria]

37. S-Adenosyl-L-Methionine Reversible Transport, Mitochondrial
   SAH [mitochondria] + SAM [cytosol] => SAH [cytosol] + SAM [mitochondria]
   Genes: SLC25A26

38. Mitochondrial Carrier (Mc) Tcdb:2.A.29.21.1, EC 2.3.1.85
   GDP [mitochondria] + GTP [cytosol] => GDP [cytosol] + GTP [mitochondria]
   Genes: ENSG00000169100

39. Transport of dTTP into Mitochondria
   dTTP [cytosol] => dTTP [mitochondria]
   Genes: SOAT1 or SOAT2

40. Transport of 7Z, 10Z-Hexadecadienoic Acid into Cytosol
   H+ [cytosol] + 7Z,10Z-Hexadecadienoic Acid [mitochondria] => H+ [mitochondria] + 7Z,10Z-Hexadecadienoic Acid [cytosol]
   Genes: UCP1

41. Transport of 7, 10, 13-Hexadecatrienoic Acid into Cytosol
   H+ [cytosol] + (Z,Z,Z)-7,10,13-Hexadecatrienoic Acid [mitochondria] => H+ [mitochondria] + (Z,Z,Z)-7,10,13-Hexadecatrienoic Acid [cytosol]
   Genes: UCP1

42. Transport of Trans-Delta-2-Heptadecanoic Acid, Mitochondrial
   H+ [cytosol] + Trans-Delta-2-Heptadecanoic Acid [mitochondria] => H+ [mitochondria] + Trans-Delta-2-Heptadecanoic Acid [cytosol]
   Genes: UCP1

43. Transport of 5, 8, 11, 14, 17-Eicosapentenoic Acid, Mitochondrial
   H+ [cytosol] + 5,8,11,14,17-Eicosapentenoic Acid [mitochondria] => H+ [mitochondria] + 5,8,11,14,17-Eicosapentenoic Acid [cytosol]
   Genes: UCP1

44. Htmi
   H+ [inner mitochondria] => H+ [mitochondria]
   Genes: SLC25A14 or UCP1 or SLC25A27 or UCP3 or UCP2

45. HMR_4898
   O2 [cytosol] => O2 [mitochondria]

46. (reversible)
   H2O [mitochondria] => H2O [cytosol]
   Genes: AQP8

47. (reversible)
   CoA [mitochondria] => CoA [cytosol]
   Genes: SLC25A16

48. (reversible)
   NH4+ [mitochondria] => NH4+ [cytosol]
   Genes: RHAG or RHBG or RHCG

49. (reversible)
   H+ [mitochondria] + Pi [mitochondria] => H+ [cytosol] + Pi [cytosol]
   Genes: SLC25A3

50. (reversible)
   ADP [mitochondria] + ATP [cytosol] => ADP [cytosol] + ATP [mitochondria]
   Genes: SLC25A5 or SLC25A4 or ENSG00000169100

51. (reversible)
   SAH [mitochondria] + SAM [cytosol] => SAH [cytosol] + SAM [mitochondria]
   Genes: SLC25A26

52. S-Adenosyl-L-Methionine Reversible Transport, Mitochondrial (reversible)
   SAH [cytosol] + SAM [mitochondria] => SAH [mitochondria] + SAM [cytosol]
   Genes: SLC25A26

53. Mitochondrial Carrier (Mc) Tcdb:2.A.29.21.1 (reversible), EC 2.3.1.85
   GDP [cytosol] + GTP [mitochondria] => GDP [mitochondria] + GTP [cytosol]
   Genes: ENSG00000169100

54. (reversible)
   O2 [mitochondria] => O2 [cytosol]

55. (arm)
   3alpha,7alpha,12alpha-trihydroxy-5beta-cholestanate => pmet_HMR_1620  (cytosol)
   Genes: SLC27A5 or SLC27A2

56. (arm)
   cholate => pmet_HMR_1666  (mitochondria)
   Genes: SLC27A5 or SLC27A2

57. (arm)
   3alpha,7alpha-dihydroxy-5beta-cholestanate => pmet_HMR_1694  (cytosol)
   Genes: ACAA1 or HADHB or MYO5B or ACAA2

58. (No1)
   H+ [cytosol] + NADH [mitochondria] + NADP+ [mitochondria] + 3.39997e-06 prot_Q13423 [extracellular] => H+ [mitochondria] + NAD+ [mitochondria] + NADPH [mitochondria]
   Genes: NNT

59. (No1)
   calcitriol [mitochondria] + H+ [mitochondria] + NADPH [mitochondria] + O2 [mitochondria] + 0.0396825 prot_Q07973 [extracellular] => calcitetrol [mitochondria] + H2O [mitochondria] + NADP+ [mitochondria]
   Genes: CYP24A1

60. (arm)
   GDP [cytosol] + GTP [mitochondria] => pmet_HMR_4843 [cytosol]
   Genes: ALDH3A1 or ALDH3B2 or ALDH1A3

61. Phosphatidylcholine Flippase (No1)
   ATP [cytosol] + H2O [cytosol] + PC-LD pool [mitochondria] + 2.17865e-06 prot_O60312 [extracellular] => ADP [cytosol] + H+ [cytosol] + PC-LD pool [cytosol] + Pi [cytosol]
   Genes: ATP10A

62. Phosphatidylethanolamine Flippase (arm)
   ATP + H2O + PE-LD pool => pmet_PEFLIPm  (cytosol)
   Genes: ATP8A1 or ATP10A

63. Phosphatidylserine Flippase (arm)
   ATP + H2O + PS-LD pool => pmet_PSFLIPm  (cytosol)
   Genes: ATP8A1 or ATP10A

64. (reversible) (arm)
   3alpha,7alpha,12alpha-trihydroxy-5beta-cholestanate => pmet_HMR_1620_REV  (mitochondria)
   Genes: SLC27A5 or SLC27A2

65. (reversible) (arm)
   3alpha,7alpha-dihydroxy-5beta-cholestanate => pmet_HMR_1694_REV  (mitochondria)
   Genes: ACAA1 or HADHB or MYO5B or ACAA2

66. (reversible) (arm)
   GDP [mitochondria] + GTP [cytosol] => pmet_HMR_4843_REV [mitochondria]
   Genes: ALDH3A1 or ALDH3B2 or ALDH1A3

67. HMR_1679
   5beta-cholestane-3alpha,7alpha-diol [cytosol] => 5beta-cholestane-3alpha,7alpha-diol [mitochondria]
   Genes: SLC27A5 or SLC27A2

68. (reversible)
   5beta-cholestane-3alpha,7alpha-diol [mitochondria] => 5beta-cholestane-3alpha,7alpha-diol [cytosol]
   Genes: SLC27A5 or SLC27A2

69. HMR 1764
   27-hydroxycholesterol [cytosol] => 27-hydroxycholesterol [mitochondria]

70. (reversible)
   27-hydroxycholesterol [mitochondria] => 27-hydroxycholesterol [cytosol]
   Genes: SLC27A5 or SLC27A2

71. HMR_8022
   AKG [cytosol] + L-2-aminoadipate [mitochondria] => AKG [mitochondria] + L-2-aminoadipate [cytosol]
   Genes: SLC25A21

72. HMR_4237
   2-oxoadipate [cytosol] + AKG [mitochondria] => 2-oxoadipate [mitochondria] + AKG [cytosol]
   Genes: SLC25A21

73. (reversible)
   2-oxoadipate [mitochondria] + AKG [cytosol] => 2-oxoadipate [cytosol] + AKG [mitochondria]
   Genes: SLC25A21

74. HMR_6286
   AKG [mitochondria] + citrate [cytosol] + H+ [cytosol] => AKG [cytosol] + citrate [mitochondria] + H+ [mitochondria]
   Genes: SLC25A1

75. HMR_4851
   AKG [cytosol] + succinate [mitochondria] => AKG [mitochondria] + succinate [cytosol]
   Genes: SLC25A10

76. HMR_6289
   AKG [mitochondria] + H+ [cytosol] + isocitrate [cytosol] => AKG [cytosol] + H+ [mitochondria] + isocitrate [mitochondria]
   Genes: SLC25A1

77. HMR_4852
   AKG [cytosol] + malate [mitochondria] => AKG [mitochondria] + malate [cytosol]
   Genes: SLC25A11

78. HMR_6293
   AKG [mitochondria] + cis-aconitate [cytosol] + H+ [cytosol] => AKG [cytosol] + cis-aconitate [mitochondria] + H+ [mitochondria]
   Genes: SLC25A1

79. HMR_6330
   AKG [cytosol] + Pi [mitochondria] => AKG [mitochondria] + Pi [cytosol]
   Genes: SLC25A10

80. Alpha-Ketoglutarate/Malate Transporter, EC 4.1.1.21
   AKG [mitochondria] + malate [cytosol] => AKG [cytosol] + malate [mitochondria]
   Genes: SLC25A11 or SLC25A10

81. HMR_6391
   AKG [cytosol] + GSH [mitochondria] => AKG [mitochondria] + GSH [cytosol]
   Genes: SLC25A11

82. Mitochondrial Carrier (Mc) Tcdb:2.A.29.2.1
   AKG [mitochondria] + GSH [cytosol] => AKG [cytosol] + GSH [mitochondria]
   Genes: SLC25A11

83. Mitochondrial Carrier (Mc) Tcdb:2.A.29.7.2
   AKG [cytosol] + citrate [mitochondria] => AKG [mitochondria] + citrate [cytosol]
   Genes: SLC25A1

84. (reversible)
   AKG [mitochondria] + L-2-aminoadipate [cytosol] => AKG [cytosol] + L-2-aminoadipate [mitochondria]
   Genes: SLC25A21

85. Mitochondrial Carrier (Mc) Tcdb:2.A.29.7.2
   AKG [cytosol] + cis-aconitate [mitochondria] => AKG [mitochondria] + cis-aconitate [cytosol]
   Genes: SLC25A1

86. (reversible)
   AKG [mitochondria] + succinate [cytosol] => AKG [cytosol] + succinate [mitochondria]
   Genes: SLC25A10

87. Alpha-Ketoglutarate/Malate Transporter (reversible), EC 4.1.1.21
   AKG [cytosol] + malate [mitochondria] => AKG [mitochondria] + malate [cytosol]
   Genes: SLC25A11 or SLC25A10

88. (reversible)
   AKG [mitochondria] + malate [cytosol] => AKG [cytosol] + malate [mitochondria]
   Genes: SLC25A11

89. Mitochondrial Carrier (Mc) Tcdb:2.A.29.2.1 (reversible)
   AKG [cytosol] + GSH [mitochondria] => AKG [mitochondria] + GSH [cytosol]
   Genes: SLC25A11

90. (reversible)
   AKG [mitochondria] + Pi [cytosol] => AKG [cytosol] + Pi [mitochondria]
   Genes: SLC25A10

91. (reversible)
   AKG [mitochondria] + GSH [cytosol] => AKG [cytosol] + GSH [mitochondria]
   Genes: SLC25A11

92. (reversible)
   GSH [mitochondria] + Pi [cytosol] => GSH [cytosol] + Pi [mitochondria]
   Genes: SLC25A10

93. HMR_4940
   GSH [cytosol] + Pi [mitochondria] => GSH [mitochondria] + Pi [cytosol]
   Genes: SLC25A10

94. Mitochondrial Carrier (Mc) Tcdb:2.A.29.7.2 (reversible)
   AKG [mitochondria] + citrate [cytosol] => AKG [cytosol] + citrate [mitochondria]
   Genes: SLC25A1

95. HMR_4971
   citrate [mitochondria] + PEP [cytosol] => citrate [cytosol] + PEP [mitochondria]
   Genes: SLC25A1

96. HMR 4964
   citrate [cytosol] + H+ [cytosol] + malate [mitochondria] => citrate [mitochondria] + H+ [mitochondria] + malate [cytosol]
   Genes: SLC25A1

97. HMR_6276
   cis-aconitate [cytosol] + citrate [mitochondria] => cis-aconitate [mitochondria] + citrate [cytosol]
   Genes: SLC25A1

98. HMR_6298
   cis-aconitate [mitochondria] + PEP [cytosol] => cis-aconitate [cytosol] + PEP [mitochondria]
   Genes: SLC25A1

99. HMR_6277
   cis-aconitate [cytosol] + isocitrate [mitochondria] => cis-aconitate [mitochondria] + isocitrate [cytosol]
   Genes: SLC25A1

100. Mitochondrial Carrier (Mc) Tcdb:2.A.29.7.2
   cis-aconitate [mitochondria] + succinate [cytosol] => cis-aconitate [cytosol] + succinate [mitochondria]
   Genes: SLC25A1

101. HMR_6294
   cis-aconitate [cytosol] + H+ [cytosol] + succinate [mitochondria] => cis-aconitate [mitochondria] + H+ [mitochondria] + succinate [cytosol]
   Genes: SLC25A1

102. Mitochondrial Carrier (Mc) Tcdb:2.A.29.7.2
   cis-aconitate [mitochondria] + malate [cytosol] => cis-aconitate [cytosol] + malate [mitochondria]
   Genes: SLC25A1

103. HMR_6295
   cis-aconitate [cytosol] + H+ [cytosol] + malate [mitochondria] => cis-aconitate [mitochondria] + H+ [mitochondria] + malate [cytosol]
   Genes: SLC25A1

104. Mitochondrial Carrier (Mc) Tcdb:2.A.29.7.2
   cis-aconitate [mitochondria] + oxalate [cytosol] => cis-aconitate [cytosol] + oxalate [mitochondria]
   Genes: SLC25A1

105. HMR_6296
   cis-aconitate [cytosol] + H+ [cytosol] + oxalate [mitochondria] => cis-aconitate [mitochondria] + H+ [mitochondria] + oxalate [cytosol]
   Genes: SLC25A1

106. (reversible)
   cis-aconitate [mitochondria] + citrate [cytosol] => cis-aconitate [cytosol] + citrate [mitochondria]
   Genes: SLC25A1

107. (reversible)
   cis-aconitate [cytosol] + PEP [mitochondria] => cis-aconitate [mitochondria] + PEP [cytosol]
   Genes: SLC25A1

108. (reversible)
   cis-aconitate [mitochondria] + isocitrate [cytosol] => cis-aconitate [cytosol] + isocitrate [mitochondria]
   Genes: SLC25A1

109. Mitochondrial Carrier (Mc) Tcdb:2.A.29.7.2 (reversible)
   AKG [mitochondria] + cis-aconitate [cytosol] => AKG [cytosol] + cis-aconitate [mitochondria]
   Genes: SLC25A1

110. Mitochondrial Carrier (Mc) Tcdb:2.A.29.7.2 (reversible)
   cis-aconitate [cytosol] + succinate [mitochondria] => cis-aconitate [mitochondria] + succinate [cytosol]
   Genes: SLC25A1

111. HMR_4864
   succinate [cytosol] + sulfite [mitochondria] => succinate [mitochondria] + sulfite [cytosol]
   Genes: SLC25A10

112. HMR_4854
   fumarate [cytosol] + succinate [mitochondria] => fumarate [mitochondria] + succinate [cytosol]
   Genes: SLC25A10

113. HMR_3971
   fumarate [mitochondria] + Pi [cytosol] => fumarate [cytosol] + Pi [mitochondria]
   Genes: SLC25A10

114. HMR_4855
   fumarate [cytosol] + malate [mitochondria] => fumarate [mitochondria] + malate [cytosol]
   Genes: SLC25A11

115. (reversible)
   fumarate [mitochondria] + succinate [cytosol] => fumarate [cytosol] + succinate [mitochondria]
   Genes: SLC25A10

116. HMR_6521
   fumarate [cytosol] + thiosulfate [mitochondria] => fumarate [mitochondria] + thiosulfate [cytosol]
   Genes: SLC25A10

117. (reversible)
   fumarate [mitochondria] + malate [cytosol] => fumarate [cytosol] + malate [mitochondria]
   Genes: SLC25A11

118. HMR_8741
   fumarate [cytosol] + sulfite [mitochondria] => fumarate [mitochondria] + sulfite [cytosol]
   Genes: SLC25A10

119. (reversible)
   fumarate [mitochondria] + thiosulfate [cytosol] => fumarate [cytosol] + thiosulfate [mitochondria]
   Genes: SLC25A10

120. HMR_8742
   fumarate [cytosol] + sulfate [mitochondria] => fumarate [mitochondria] + sulfate [cytosol]
   Genes: SLC25A10

121. (reversible)
   fumarate [mitochondria] + sulfite [cytosol] => fumarate [cytosol] + sulfite [mitochondria]
   Genes: SLC25A10

122. Fumarate Transport, Mitochondrial
   fumarate [cytosol] + Pi [mitochondria] => fumarate [mitochondria] + Pi [cytosol]
   Genes: SLC25A10

123. (reversible)
   fumarate [mitochondria] + sulfate [cytosol] => fumarate [cytosol] + sulfate [mitochondria]
   Genes: SLC25A10

124. (reversible)
   fumarate [cytosol] + Pi [mitochondria] => fumarate [mitochondria] + Pi [cytosol]
   Genes: SLC25A10

125. Fumarate Transport, Mitochondrial (reversible)
   fumarate [mitochondria] + Pi [cytosol] => fumarate [cytosol] + Pi [mitochondria]
   Genes: SLC25A10

126. HMR_4867
   malate [cytosol] + sulfate [mitochondria] => malate [mitochondria] + sulfate [cytosol]
   Genes: SLC25A10

127. HMR_4865
   malate [mitochondria] + Pi [cytosol] => malate [cytosol] + Pi [mitochondria]
   Genes: SLC25A10

128. HMR_4868
   malate [cytosol] + sulfite [mitochondria] => malate [mitochondria] + sulfite [cytosol]
   Genes: SLC25A10

129. HMR_6291
   H+ [cytosol] + isocitrate [cytosol] + malate [mitochondria] => H+ [mitochondria] + isocitrate [mitochondria] + malate [cytosol]
   Genes: SLC25A1

130. HMR_4972
   citrate [cytosol] + isocitrate [mitochondria] => citrate [mitochondria] + isocitrate [cytosol]
   Genes: SLC25A1

131. Mitochondrial Carrier (Mc) Tcdb:2.A.29.7.2
   citrate [mitochondria] + oxalate [cytosol] => citrate [cytosol] + oxalate [mitochondria]
   Genes: SLC25A1

132. HMR_6287
   citrate [cytosol] + H+ [cytosol] + succinate [mitochondria] => citrate [mitochondria] + H+ [mitochondria] + succinate [cytosol]
   Genes: SLC25A1

133. (reversible)
   citrate [mitochondria] + isocitrate [cytosol] => citrate [cytosol] + isocitrate [mitochondria]
   Genes: SLC25A1

134. HMR_6288
   citrate [cytosol] + H+ [cytosol] + oxalate [mitochondria] => citrate [mitochondria] + H+ [mitochondria] + oxalate [cytosol]
   Genes: SLC25A1

135. Citrate Transport, Mitochondrial (reversible), EC 4.2.1.56
   citrate [mitochondria] + malate [cytosol] => citrate [cytosol] + malate [mitochondria]
   Genes: SLC25A1

136. Citrate Transport, Mitochondrial, EC 4.2.1.56
   citrate [cytosol] + malate [mitochondria] => citrate [mitochondria] + malate [cytosol]
   Genes: SLC25A1

137. Citrate Transport, Mitochondrial (reversible), EC 4.1.3.25
   citrate [mitochondria] + PEP [cytosol] => citrate [cytosol] + PEP [mitochondria]
   Genes: SLC25A1

138. Citrate Transport, Mitochondrial, EC 4.1.3.25
   citrate [cytosol] + PEP [mitochondria] => citrate [mitochondria] + PEP [cytosol]
   Genes: SLC25A1

139. Mitochondrial Carrier (Mc) Tcdb:2.A.29.7.2 (reversible)
   citrate [mitochondria] + succinate [cytosol] => citrate [cytosol] + succinate [mitochondria]
   Genes: SLC25A1

140. Mitochondrial Carrier (Mc) Tcdb:2.A.29.7.2
   citrate [cytosol] + succinate [mitochondria] => citrate [mitochondria] + succinate [cytosol]
   Genes: SLC25A1

141. Succinate Transport, Mitochondrial, EC 2.4.99.8
   Pi [mitochondria] + succinate [cytosol] => Pi [cytosol] + succinate [mitochondria]
   Genes: SLC25A10

142. HMR_4862
   Pi [cytosol] + succinate [mitochondria] => Pi [mitochondria] + succinate [cytosol]
   Genes: SLC25A10

143. Mitochondrial Carrier (Mc) Tcdb:2.A.29.7.2
   isocitrate [mitochondria] + succinate [cytosol] => isocitrate [cytosol] + succinate [mitochondria]
   Genes: SLC25A1

144. HMR_6290
   H+ [cytosol] + isocitrate [cytosol] + succinate [mitochondria] => H+ [mitochondria] + isocitrate [mitochondria] + succinate [cytosol]
   Genes: SLC25A1

145. HMR_6297
   isocitrate [mitochondria] + PEP [cytosol] => isocitrate [cytosol] + PEP [mitochondria]
   Genes: SLC25A1

146. HMR_6292
   H+ [cytosol] + isocitrate [cytosol] + oxalate [mitochondria] => H+ [mitochondria] + isocitrate [mitochondria] + oxalate [cytosol]
   Genes: SLC25A1

147. Mitochondrial Carrier (Mc) Tcdb:2.A.29.7.2
   isocitrate [mitochondria] + malate [cytosol] => isocitrate [cytosol] + malate [mitochondria]
   Genes: SLC25A1

148. (reversible)
   isocitrate [cytosol] + PEP [mitochondria] => isocitrate [mitochondria] + PEP [cytosol]
   Genes: SLC25A1

149. Mitochondrial Carrier (Mc) Tcdb:2.A.29.7.2
   isocitrate [mitochondria] + oxalate [cytosol] => isocitrate [cytosol] + oxalate [mitochondria]
   Genes: SLC25A1

150. Mitochondrial Carrier (Mc) Tcdb:2.A.29.7.2 (reversible)
   isocitrate [cytosol] + malate [mitochondria] => isocitrate [mitochondria] + malate [cytosol]
   Genes: SLC25A1

151. HMR_6522
   malate [cytosol] + thiosulfate [mitochondria] => malate [mitochondria] + thiosulfate [cytosol]
   Genes: SLC25A10

152. (reversible)
   malate [mitochondria] + sulfate [cytosol] => malate [cytosol] + sulfate [mitochondria]
   Genes: SLC25A10

153. Malate Transport, Mitochondrial
   malate [cytosol] + Pi [mitochondria] => malate [mitochondria] + Pi [cytosol]
   Genes: SLC25A10

154. (reversible)
   malate [mitochondria] + sulfite [cytosol] => malate [cytosol] + sulfite [mitochondria]
   Genes: SLC25A10

155. (reversible)
   malate [cytosol] + Pi [mitochondria] => malate [mitochondria] + Pi [cytosol]
   Genes: SLC25A10

156. (reversible)
   malate [mitochondria] + thiosulfate [cytosol] => malate [cytosol] + thiosulfate [mitochondria]
   Genes: SLC25A10

157. Malate Transport, Mitochondrial (reversible)
   malate [mitochondria] + Pi [cytosol] => malate [cytosol] + Pi [mitochondria]
   Genes: SLC25A10

158. Mitochondrial Carrier (Mc) Tcdb:2.A.29.7.2 (reversible)
   cis-aconitate [cytosol] + malate [mitochondria] => cis-aconitate [mitochondria] + malate [cytosol]
   Genes: SLC25A1

159. HMR_4872
   malonate [cytosol] + sulfite [mitochondria] => malonate [mitochondria] + sulfite [cytosol]
   Genes: SLC25A10

160. HMR_4870
   malonate [mitochondria] + Pi [cytosol] => malonate [cytosol] + Pi [mitochondria]
   Genes: SLC25A10

161. HMR_4871
   malonate [cytosol] + sulfate [mitochondria] => malonate [mitochondria] + sulfate [cytosol]
   Genes: SLC25A10

162. (reversible)
   malonate [mitochondria] + sulfate [cytosol] => malonate [cytosol] + sulfate [mitochondria]
   Genes: SLC25A10

163. Mitochondrial Carrier (Mc) Tcdb:2.A.29.2.2, EC 1.5.1.20
   malonate [cytosol] + Pi [mitochondria] => malonate [mitochondria] + Pi [cytosol]
   Genes: SLC25A10

164. (reversible)
   malonate [mitochondria] + sulfite [cytosol] => malonate [cytosol] + sulfite [mitochondria]
   Genes: SLC25A10

165. (reversible)
   malonate [cytosol] + Pi [mitochondria] => malonate [mitochondria] + Pi [cytosol]
   Genes: SLC25A10

166. Mitochondrial Carrier (Mc) Tcdb:2.A.29.2.2 (reversible), EC 1.5.1.20
   malonate [mitochondria] + Pi [cytosol] => malonate [cytosol] + Pi [mitochondria]
   Genes: SLC25A10

167. (reversible)
   succinate [mitochondria] + sulfite [cytosol] => succinate [cytosol] + sulfite [mitochondria]
   Genes: SLC25A10

168. (reversible)
   Pi [mitochondria] + succinate [cytosol] => Pi [cytosol] + succinate [mitochondria]
   Genes: SLC25A10

169. Succinate Transport, Mitochondrial (reversible), EC 2.4.99.8
   Pi [cytosol] + succinate [mitochondria] => Pi [mitochondria] + succinate [cytosol]
   Genes: SLC25A10

170. Mitochondrial Carrier (Mc) Tcdb:2.A.29.7.2 (reversible)
   isocitrate [cytosol] + succinate [mitochondria] => isocitrate [mitochondria] + succinate [cytosol]
   Genes: SLC25A1

171. Mitochondrial Carrier (Mc) Tcdb:2.A.29.7.2 (reversible)
   isocitrate [cytosol] + oxalate [mitochondria] => isocitrate [mitochondria] + oxalate [cytosol]
   Genes: SLC25A1

172. Mitochondrial Carrier (Mc) Tcdb:2.A.29.2.7
   oxalate [cytosol] + Pi [mitochondria] => oxalate [mitochondria] + Pi [cytosol]
   Genes: SLC25A10

173. HMR_6331
   oxalate [mitochondria] + Pi [cytosol] => oxalate [cytosol] + Pi [mitochondria]
   Genes: SLC25A10

174. (reversible)
   oxalate [cytosol] + Pi [mitochondria] => oxalate [mitochondria] + Pi [cytosol]
   Genes: SLC25A10

175. Mitochondrial Carrier (Mc) Tcdb:2.A.29.7.2 (reversible)
   citrate [cytosol] + oxalate [mitochondria] => citrate [mitochondria] + oxalate [cytosol]
   Genes: SLC25A1

176. Mitochondrial Carrier (Mc) Tcdb:2.A.29.7.2 (reversible)
   cis-aconitate [cytosol] + oxalate [mitochondria] => cis-aconitate [mitochondria] + oxalate [cytosol]
   Genes: SLC25A1

177. Mitochondrial Carrier (Mc) Tcdb:2.A.29.2.7 (reversible)
   oxalate [mitochondria] + Pi [cytosol] => oxalate [cytosol] + Pi [mitochondria]
   Genes: SLC25A10

178. (reversible)
   citrate [cytosol] + PEP [mitochondria] => citrate [mitochondria] + PEP [cytosol]
   Genes: SLC25A1

179. HMR_0446
   glycerol [cytosol] => glycerol [mitochondria]
   Genes: ELOVL5 or AGPAT4 or PNPLA3 or TAFAZZIN or LPCAT3 or LPGAT1 or MBOAT7 or ESCO1 or MBOAT2 or EGFR or OXSM or AGPAT3 or SLC33A1 or ELOVL6 or ESCO2 or LPCAT4 or HYAL3 or ELOVL2

180. (reversible)
   glycerol [mitochondria] => glycerol [cytosol]
   Genes: ELOVL5 or AGPAT4 or PNPLA3 or TAFAZZIN or LPCAT3 or LPGAT1 or MBOAT7 or ESCO1 or MBOAT2 or EGFR or OXSM or AGPAT3 or SLC33A1 or ELOVL6 or ESCO2 or LPCAT4 or HYAL3 or ELOVL2

181. HMR 0962
   5(S)-HPETE [cytosol] => 5(S)-HPETE [mitochondria]

182. (reversible)
   5(S)-HPETE [mitochondria] => 5(S)-HPETE [cytosol]

183. HMR_1145
   5-oxo-6-trans-LTB4 [cytosol] => 5-oxo-6-trans-LTB4 [mitochondria]

184. (reversible)
   5-oxo-6-trans-LTB4 [mitochondria] => 5-oxo-6-trans-LTB4 [cytosol]

185. HMR 1243
   20-COOH-10,11-dihydro-LTB4 [cytosol] => 20-COOH-10,11-dihydro-LTB4 [mitochondria]

186. (reversible)
   20-COOH-10,11-dihydro-LTB4 [mitochondria] => 20-COOH-10,11-dihydro-LTB4 [cytosol]

187. HMR_1925
   cholesterol-STAR [cytosol] => cholesterol-STAR [mitochondria]

188. (reversible)
   cholesterol-STAR [mitochondria] => cholesterol-STAR [cytosol]

189. HMR_1936
   pregnenolone [cytosol] => pregnenolone [mitochondria]

190. (reversible)
   pregnenolone [mitochondria] => pregnenolone [cytosol]

191. HMR_2116
   H+ [cytosol] + vitamin D3 [cytosol] => H+ [mitochondria] + vitamin D3 [mitochondria]
   Genes: FOSL1

192. (reversible)
   H+ [mitochondria] + vitamin D3 [mitochondria] => H+ [cytosol] + vitamin D3 [cytosol]
   Genes: FOSL1

193. HMR_2590
   L-carnitine [cytosol] => L-carnitine [mitochondria]
   Genes: SLC25A20 or SLC22A5

194. L-Carnitine Transport Out of Mitochondria via Diffusion
   L-carnitine [mitochondria] => L-carnitine [cytosol]
   Genes: SLC25A20

195. L-Carnitine Transport Out of Mitochondria via Diffusion (reversible)
   L-carnitine [cytosol] => L-carnitine [mitochondria]
   Genes: SLC25A20

196. Mitochondrial Carrier (Mc) Tcdb:2.A.29.8.3
   L-carnitine [mitochondria] + L-palmitoylcarnitine [cytosol] => L-carnitine [cytosol] + L-palmitoylcarnitine [mitochondria]
   Genes: SLC25A20